AAA028G02Balanced (celawson87/reverseEcology): Proteorhodopsin|Polyprenyl Diphosphate Biosynthesis
Organism: an organism or community that the file does not name
4 reactions and 1 gene.

1. rxn12008, EC 2.5.1.-
   Farnesylfarnesylgeraniol + PPi => Isopentenyldiphosphate + all-trans-Heptaprenyl diphosphate  (cytoplasm)
   Genes: AAA028G02_AnnotatedGenome.CDS.1443

2. PPTT, EC 2.5.1.33
   Isopentenyldiphosphate + pendp => PPi + all-trans-Hexaprenyl diphosphate  (cytoplasm)
   Genes: AAA028G02_AnnotatedGenome.CDS.1443

3. trans-hexaprenyltranstransferase, EC 2.5.1.30
   Isopentenyldiphosphate + all-trans-Hexaprenyl diphosphate => all-trans-Heptaprenyl diphosphate + PPi  (cytoplasm)
   Genes: AAA028G02_AnnotatedGenome.CDS.1443

4. GGTT, EC 2.5.1.81
   Isopentenyldiphosphate + Geranylgeranyl diphosphate => PPi + pendp  (cytoplasm)
   Genes: AAA028G02_AnnotatedGenome.CDS.1443